Pathway: Biosynthesis of secondary metabolites - Mycobacteroides abscessus subsp. massiliense CCUG 48898 = JCM 15300 (part 1 of 3)
KEGG pathway mabl01110
Organism: Mycobacteroides abscessus subsp. massiliense CCUG 48898 = JCM 15300 (Prokaryotes > Bacteria > Actinomycetota > Mycobacteroides)
Genes are placed on KEGG's reference pathway by orthology. The organism may not use every step.
Class: Pathway map

Valine/isoleucine biosynthesis, pyruvate => valine / 2-oxobutanoate => isoleucine (module M00019, complete in this genome):
1) Pyruvate <=> (S)-2-Acetolactate. (S)-2-Acetolactate + CO2 <=> 2 Pyruvate (R00226, EC 2.2.1.6). Catalysed by acetolactate synthase I/II/III large subunit: MMASJCM_2116, MMASJCM_3322, MMASJCM_3478; acetolactate synthase I/III small subunit: MMASJCM_3321.
2) (S)-2-Acetolactate <=> 3-Hydroxy-3-methyl-2-oxobutanoic acid (R05071, EC 1.1.1.86). Catalysed by ketol-acid reductoisomerase: MMASJCM_3320.
3) 3-Hydroxy-3-methyl-2-oxobutanoic acid <=> (R)-2,3-Dihydroxy-3-methylbutanoate. (R)-2,3-Dihydroxy-3-methylbutanoate + NADP+ <=> 3-Hydroxy-3-methyl-2-oxobutanoic acid + NADPH + H+ (R04440, EC 1.1.1.86). Catalysed by ketol-acid reductoisomerase: MMASJCM_3320.
- Alternative to steps 2-3: (S)-2-Acetolactate => (R)-2,3-Dihydroxy-3-methylbutanoate. (R)-2,3-Dihydroxy-3-methylbutanoate + NADP+ <=> (S)-2-Acetolactate + NADPH + H+ (R04439, EC 1.1.1.86). Catalysed by ketol-acid reductoisomerase: MMASJCM_3320.
4) (R)-2,3-Dihydroxy-3-methylbutanoate <=> 3-Methyl-2-oxobutanoic acid. (R)-2,3-Dihydroxy-3-methylbutanoate <=> 3-Methyl-2-oxobutanoic acid + H2O (R04441, EC 4.2.1.9). Catalysed by dihydroxy-acid dehydratase: MMASJCM_4600, MMASJCM_4696.
5) 3-Methyl-2-oxobutanoic acid <=> L-Valine. L-Valine + 2-Oxoglutarate <=> 3-Methyl-2-oxobutanoic acid + L-Glutamate (R01214, EC 2.6.1.42). Catalysed by branched-chain amino acid aminotransferase: MMASJCM_1964.
6) New starting compound: 2-Oxobutanoate <=> (S)-2-Aceto-2-hydroxybutanoate. Pyruvate + 2-Oxobutanoate <=> (S)-2-Aceto-2-hydroxybutanoate + CO2 (R08648, EC 2.2.1.6). Catalysed by acetolactate synthase I/II/III large subunit: MMASJCM_2116, MMASJCM_3322, MMASJCM_3478; acetolactate synthase I/III small subunit: MMASJCM_3321.
7) (S)-2-Aceto-2-hydroxybutanoate <=> (R)-3-Hydroxy-3-methyl-2-oxopentanoate (R05069, EC 1.1.1.86). Catalysed by ketol-acid reductoisomerase: MMASJCM_3320.
8) (R)-3-Hydroxy-3-methyl-2-oxopentanoate <=> (R)-2,3-Dihydroxy-3-methylpentanoate. (R)-2,3-Dihydroxy-3-methylpentanoate + NADP+ <=> (R)-3-Hydroxy-3-methyl-2-oxopentanoate + NADPH + H+ (R05068, EC 1.1.1.86). Catalysed by ketol-acid reductoisomerase: MMASJCM_3320.
9) (R)-2,3-Dihydroxy-3-methylpentanoate <=> (S)-3-Methyl-2-oxopentanoic acid. (R)-2,3-Dihydroxy-3-methylpentanoate <=> (S)-3-Methyl-2-oxopentanoic acid + H2O (R05070, EC 4.2.1.9). Catalysed by dihydroxy-acid dehydratase: MMASJCM_4600, MMASJCM_4696.
10) (S)-3-Methyl-2-oxopentanoic acid <=> L-Isoleucine. L-Isoleucine + 2-Oxoglutarate <=> (S)-3-Methyl-2-oxopentanoic acid + L-Glutamate (R02199, EC 2.6.1.42). Catalysed by branched-chain amino acid aminotransferase: MMASJCM_1964.

Histidine biosynthesis, PRPP => histidine (module M00026, complete in this genome):
1) 5-Phospho-alpha-D-ribose 1-diphosphate <=> 1-(5-Phospho-D-ribosyl)-ATP. 1-(5-Phospho-D-ribosyl)-ATP + Diphosphate <=> ATP + 5-Phospho-alpha-D-ribose 1-diphosphate (R01071, EC 2.4.2.17). Catalysed by ATP phosphoribosyltransferase: MMASJCM_2081.
2) 1-(5-Phospho-D-ribosyl)-ATP <=> Phosphoribosyl-AMP. 1-(5-Phospho-D-ribosyl)-ATP + H2O <=> Phosphoribosyl-AMP + Diphosphate (R04035, EC 3.6.1.31). Catalysed by phosphoribosyl-ATP pyrophosphohydrolase: MMASJCM_2080.
3) Phosphoribosyl-AMP <=> 5-(5-Phospho-D-ribosylaminoformimino)-1-(5-phosphoribosyl)-imidazole-4-carboxamide. Phosphoribosyl-AMP + H2O <=> 5-(5-Phospho-D-ribosylaminoformimino)-1-(5-phosphoribosyl)-imidazole-4-carboxamide (R04037, EC 3.5.4.19). Catalysed by phosphoribosyl-AMP cyclohydrolase: MMASJCM_2629.
4) 5-(5-Phospho-D-ribosylaminoformimino)-1-(5-phosphoribosyl)-imidazole-4-carboxamide <=> N-(5'-Phospho-D-1'-ribulosylformimino)-5-amino-1-(5''-phospho-D-ribosyl)-4-imidazolecarboxamide (R04640, EC 5.3.1.16). Catalysed by phosphoribosyl isomerase A: MMASJCM_2632.
5) N-(5'-Phospho-D-1'-ribulosylformimino)-5-amino-1-(5''-phospho-D-ribosyl)-4-imidazolecarboxamide <=> D-erythro-1-(Imidazol-4-yl)glycerol 3-phosphate. N-(5'-Phospho-D-1'-ribulosylformimino)-5-amino-1-(5''-phospho-D-ribosyl)-4-imidazolecarboxamide + L-Glutamine <=> D-erythro-1-(Imidazol-4-yl)glycerol 3-phosphate + 1-(5'-Phosphoribosyl)-5-amino-4-imidazolecarboxamide + L-Glutamate (R04558, EC 4.3.2.10). Catalysed by imidazole glycerol-phosphate synthase subunit HisF: MMASJCM_2630; imidazole glycerol-phosphate synthase subunit HisH: MMASJCM_2633.
6) D-erythro-1-(Imidazol-4-yl)glycerol 3-phosphate <=> 3-(Imidazol-4-yl)-2-oxopropyl phosphate. D-erythro-1-(Imidazol-4-yl)glycerol 3-phosphate <=> 3-(Imidazol-4-yl)-2-oxopropyl phosphate + H2O (R03457, EC 4.2.1.19). Catalysed by imidazoleglycerol-phosphate dehydratase: MMASJCM_2634.
7) 3-(Imidazol-4-yl)-2-oxopropyl phosphate <=> L-Histidinol phosphate. L-Histidinol phosphate + 2-Oxoglutarate <=> 3-(Imidazol-4-yl)-2-oxopropyl phosphate + L-Glutamate (R03243, EC 2.6.1.9). Catalysed by histidinol-phosphate aminotransferase: MMASJCM_0220, MMASJCM_1910, MMASJCM_2119, MMASJCM_2635.
8) L-Histidinol phosphate <=> L-Histidinol. L-Histidinol phosphate + H2O <=> L-Histidinol + Orthophosphate (R03013, EC 3.1.3.15). Catalysed by histidinol-phosphatase: MMASJCM_3507.
9) L-Histidinol <=> L-Histidinal. L-Histidinol + NAD+ <=> L-Histidinal + NADH + H+ (R03012, EC 1.1.1.23). Catalysed by histidinol dehydrogenase: MMASJCM_2636.
10) L-Histidinal <=> L-Histidine. L-Histidinal + H2O + NAD+ <=> L-Histidine + NADH + H+ (R01163, EC 1.1.1.23). Catalysed by histidinol dehydrogenase: MMASJCM_2636.

C5 isoprenoid biosynthesis, non-mevalonate pathway (module M00096, complete in this genome):
1) D-Glyceraldehyde 3-phosphate + Pyruvate <=> 1-Deoxy-D-xylulose 5-phosphate. Pyruvate + D-Glyceraldehyde 3-phosphate <=> 1-Deoxy-D-xylulose 5-phosphate + CO2 (R05636, EC 2.2.1.7). Catalysed by 1-deoxy-D-xylulose-5-phosphate synthase: MMASJCM_2990.
2) 1-Deoxy-D-xylulose 5-phosphate <=> 2-C-Methyl-D-erythritol 4-phosphate. 2-C-Methyl-D-erythritol 4-phosphate + NADP+ <=> 1-Deoxy-D-xylulose 5-phosphate + NADPH + H+ (R05688, EC 1.1.1.267). Catalysed by 1-deoxy-D-xylulose-5-phosphate reductoisomerase: MMASJCM_3175.
3) 2-C-Methyl-D-erythritol 4-phosphate <=> 4-(Cytidine 5'-diphospho)-2-C-methyl-D-erythritol. 2-C-Methyl-D-erythritol 4-phosphate + CTP <=> 4-(Cytidine 5'-diphospho)-2-C-methyl-D-erythritol + Diphosphate (R05633, EC 2.7.7.60). Catalysed by 2-C-methyl-D-erythritol 4-phosphate cytidylyltransferase: MMASJCM_0558.
4) 4-(Cytidine 5'-diphospho)-2-C-methyl-D-erythritol <=> 2-Phospho-4-(cytidine 5'-diphospho)-2-C-methyl-D-erythritol. 4-(Cytidine 5'-diphospho)-2-C-methyl-D-erythritol + ATP <=> 2-Phospho-4-(cytidine 5'-diphospho)-2-C-methyl-D-erythritol + ADP (R05634, EC 2.7.1.148). Catalysed by 4-diphosphocytidyl-2-C-methyl-D-erythritol kinase: MMASJCM_1148.
5) 2-Phospho-4-(cytidine 5'-diphospho)-2-C-methyl-D-erythritol <=> 2-C-Methyl-D-erythritol 2,4-cyclodiphosphate. 2-Phospho-4-(cytidine 5'-diphospho)-2-C-methyl-D-erythritol <=> 2-C-Methyl-D-erythritol 2,4-cyclodiphosphate + CMP (R05637, EC 4.6.1.12). Catalysed by 2-C-methyl-D-erythritol 2,4-cyclodiphosphate synthase: MMASJCM_0559.
6) 2-C-Methyl-D-erythritol 2,4-cyclodiphosphate <=> 1-Hydroxy-2-methyl-2-butenyl 4-diphosphate. 2-C-Methyl-D-erythritol 2,4-cyclodiphosphate + 2 Reduced ferredoxin <=> 1-Hydroxy-2-methyl-2-butenyl 4-diphosphate + H2O + 2 Oxidized ferredoxin (R08689, EC 1.17.7.1). Catalysed by (E)-4-hydroxy-3-methylbut-2-enyl-diphosphate synthase: MMASJCM_3173. Alternatively: 1-Hydroxy-2-methyl-2-butenyl 4-diphosphate + H2O + Oxidized flavodoxin <=> 2-C-Methyl-D-erythritol 2,4-cyclodiphosphate + Reduced flavodoxin (R10859, EC 1.17.7.3). Catalysed by (E)-4-hydroxy-3-methylbut-2-enyl-diphosphate synthase: MMASJCM_3173.
7) 1-Hydroxy-2-methyl-2-butenyl 4-diphosphate <=> Isopentenyl diphosphate. 1-Hydroxy-2-methyl-2-butenyl 4-diphosphate + 2 Reduced ferredoxin + 2 H+ <=> Isopentenyl diphosphate + 2 Oxidized ferredoxin + H2O (R05884, EC 1.17.7.4). Catalysed by 4-hydroxy-3-methylbut-2-en-1-yl diphosphate reductase: MMASJCM_1282.
8) Isopentenyl diphosphate <=> Dimethylallyl diphosphate (R01123, EC 5.3.3.2). Catalysed by isopentenyl-diphosphate Delta-isomerase: MMASJCM_3247.

Siroheme biosynthesis, glutamyl-tRNA => siroheme (module M00846, complete in this genome):
1) L-Glutamyl-tRNA(Glu) <=> (S)-4-Amino-5-oxopentanoate. L-Glutamyl-tRNA(Glu) + NADPH + H+ <=> (S)-4-Amino-5-oxopentanoate + tRNA(Glu) + NADP+ (R04109, EC 1.2.1.70). Catalysed by glutamyl-tRNA reductase: MMASJCM_4076.
2) (S)-4-Amino-5-oxopentanoate <=> 5-Aminolevulinate. 5-Aminolevulinate <=> (S)-4-Amino-5-oxopentanoate (R02272, EC 5.4.3.8). Catalysed by glutamate-1-semialdehyde 2,1-aminomutase: MMASJCM_4062.
3) 5-Aminolevulinate <=> Porphobilinogen. 2 5-Aminolevulinate <=> Porphobilinogen + 2 H2O (R00036, EC 4.2.1.24). Catalysed by porphobilinogen synthase: MMASJCM_4073.
4) Porphobilinogen <=> Hydroxymethylbilane. 4 Porphobilinogen + H2O <=> Hydroxymethylbilane + 4 Ammonia (R00084, EC 2.5.1.61). Catalysed by hydroxymethylbilane synthase: MMASJCM_4075.
5) Hydroxymethylbilane <=> Uroporphyrinogen III. Hydroxymethylbilane <=> Uroporphyrinogen III + H2O (R03165, EC 4.2.1.75). Catalysed by uroporphyrinogen-III synthase: MMASJCM_3541; uroporphyrinogen III methyltransferase / synthase: MMASJCM_4074.
6) Uroporphyrinogen III <=> Precorrin 2. 2 S-Adenosyl-L-methionine + Uroporphyrinogen III <=> 2 S-Adenosyl-L-homocysteine + Precorrin 2 (R03194, EC 2.1.1.107). Catalysed by uroporphyrin-III C-methyltransferase / precorrin-2 dehydrogenase / sirohydrochlorin ferrochelatase: MMASJCM_3146; uroporphyrinogen III methyltransferase / synthase: MMASJCM_4074.
7) Precorrin 2 <=> Sirohydrochlorin. Precorrin 2 + NAD+ <=> Sirohydrochlorin + NADH + H+ (R03947, EC 1.3.1.76). Catalysed by uroporphyrin-III C-methyltransferase / precorrin-2 dehydrogenase / sirohydrochlorin ferrochelatase: MMASJCM_3146.
8) Sirohydrochlorin <=> Siroheme. Siroheme + 2 H+ <=> Fe2+ + Sirohydrochlorin (R02864, EC 4.99.1.4). Catalysed by uroporphyrin-III C-methyltransferase / precorrin-2 dehydrogenase / sirohydrochlorin ferrochelatase: MMASJCM_3146.

Threonine biosynthesis, aspartate => homoserine => threonine (module M00018, complete in this genome):
1) L-Aspartate <=> 4-Phospho-L-aspartate. ATP + L-Aspartate <=> ADP + 4-Phospho-L-aspartate (R00480, EC 2.7.2.4). Catalysed by aspartate kinase: MMASJCM_0334.
2) 4-Phospho-L-aspartate <=> L-Aspartate 4-semialdehyde. L-Aspartate 4-semialdehyde + Orthophosphate + NADP+ <=> 4-Phospho-L-aspartate + NADPH + H+ (R02291, EC 1.2.1.11). Catalysed by aspartate-semialdehyde dehydrogenase: MMASJCM_0335.
3) L-Aspartate 4-semialdehyde <=> L-Homoserine. L-Homoserine + NAD+ <=> L-Aspartate 4-semialdehyde + NADH + H+ (R01773, EC 1.1.1.3). Catalysed by homoserine dehydrogenase: MMASJCM_1454. Alternatively: L-Homoserine + NADP+ <=> L-Aspartate 4-semialdehyde + NADPH + H+ (R01775, EC 1.1.1.3). Catalysed by homoserine dehydrogenase: MMASJCM_1454.
4) L-Homoserine <=> O-Phospho-L-homoserine. ATP + L-Homoserine <=> ADP + O-Phospho-L-homoserine (R01771, EC 2.7.1.39). Catalysed by homoserine kinase: MMASJCM_1456.
5) O-Phospho-L-homoserine <=> L-Threonine. O-Phospho-L-homoserine + H2O <=> L-Threonine + Orthophosphate (R01466, EC 4.2.3.1). Catalysed by threonine synthase: MMASJCM_1455.

Ornithine-ammonia cycle (module M00978, complete in this genome):
1) Ammonia <=> L-Glutamine. ATP + L-Glutamate + Ammonia <=> ADP + Orthophosphate + L-Glutamine (R00253, EC 6.3.1.2). Catalysed by glutamine synthetase: MMASJCM_1930, MMASJCM_1947.
2) L-Glutamine <=> Carbamoyl phosphate. 2 ATP + L-Glutamine + HCO3- + H2O <=> 2 ADP + Orthophosphate + L-Glutamate + Carbamoyl phosphate (R00575, EC 6.3.5.5). Catalysed by carbamoyl-phosphate synthase large subunit: MMASJCM_2786; carbamoyl-phosphate synthase small subunit: MMASJCM_2787.
3) Carbamoyl phosphate <=> L-Citrulline. Carbamoyl phosphate + L-Ornithine <=> Orthophosphate + L-Citrulline (R01398, EC 2.1.3.3). Catalysed by ornithine carbamoyltransferase: MMASJCM_2289.
4) L-Citrulline <=> N-(L-Arginino)succinate. ATP + L-Citrulline + L-Aspartate <=> AMP + Diphosphate + N-(L-Arginino)succinate (R01954, EC 6.3.4.5). Catalysed by argininosuccinate synthase: MMASJCM_2291.
5) N-(L-Arginino)succinate <=> L-Arginine. N-(L-Arginino)succinate <=> Fumarate + L-Arginine (R01086, EC 4.3.2.1). Catalysed by argininosuccinate lyase: MMASJCM_2292.
6) L-Arginine <=> CO2 + Ammonia. L-Arginine + 2 H2O <=> L-Ornithine + CO2 + 2 Ammonia (R13308, EC 3.5.3.27). Catalysed by arginine dihydrolase: MMASJCM_3856.

Pantothenate biosynthesis, valine/L-aspartate => pantothenate (module M00119, complete in this genome):
1) L-Valine <=> 3-Methyl-2-oxobutanoic acid. Reaction R01214 (MMASJCM_1964), as in step 5 of module M00019.
2) 3-Methyl-2-oxobutanoic acid <=> 2-Dehydropantoate. 5,10-Methylenetetrahydrofolate + 3-Methyl-2-oxobutanoic acid + H2O <=> Tetrahydrofolate + 2-Dehydropantoate (R01226, EC 2.1.2.11). Catalysed by 3-methyl-2-oxobutanoate hydroxymethyltransferase: MMASJCM_1926.
3) 2-Dehydropantoate <=> (R)-Pantoate. (R)-Pantoate + NADP+ <=> 2-Dehydropantoate + NADPH + H+ (R02472, EC 1.1.1.169). Catalysed by 2-dehydropantoate 2-reductase: MMASJCM_2866, MMASJCM_4873.
4) New starting compound: L-Aspartate <=> beta-Alanine. L-Aspartate <=> beta-Alanine + CO2 (R00489, EC 4.1.1.11, 4.1.1.15). Catalysed by aspartate 1-decarboxylase: MMASJCM_0529; glutamate decarboxylase: MMASJCM_3753.
5) (R)-Pantoate + beta-Alanine <=> Pantothenate. ATP + (R)-Pantoate + beta-Alanine <=> AMP + Diphosphate + Pantothenate (R02473, EC 6.3.2.1). Catalysed by pantoate--beta-alanine ligase: MMASJCM_0528.

Leucine biosynthesis, 2-oxoisovalerate => 2-oxoisocaproate (module M00432, complete in this genome):
1) 3-Methyl-2-oxobutanoic acid + Acetyl-CoA <=> alpha-Isopropylmalate. alpha-Isopropylmalate + CoA <=> Acetyl-CoA + 3-Methyl-2-oxobutanoic acid + H2O (R01213, EC 2.3.3.13). Catalysed by 2-isopropylmalate synthase: MMASJCM_0329.
2) alpha-Isopropylmalate <=> (2R,3S)-3-Isopropylmalate. alpha-Isopropylmalate <=> 2-Isopropylmaleate + H2O (R03968, EC 4.2.1.33). Catalysed by 3-isopropylmalate/(R)-2-methylmalate dehydratase large subunit: MMASJCM_3301; 3-isopropylmalate/(R)-2-methylmalate dehydratase small subunit: MMASJCM_3300. Then: (2R,3S)-3-Isopropylmalate <=> 2-Isopropylmaleate + H2O (R04001, EC 4.2.1.33). Catalysed by 3-isopropylmalate/(R)-2-methylmalate dehydratase large subunit: MMASJCM_3301; 3-isopropylmalate/(R)-2-methylmalate dehydratase small subunit: MMASJCM_3300.
3) (2R,3S)-3-Isopropylmalate => 4-Methyl-2-oxopentanoate. (2R,3S)-3-Isopropylmalate + NAD+ <=> (2S)-2-Isopropyl-3-oxosuccinate + NADH + H+ (R04426, EC 1.1.1.85). Catalysed by 3-isopropylmalate dehydrogenase: MMASJCM_3310. Then: 4-Methyl-2-oxopentanoate + CO2 <=> (2S)-2-Isopropyl-3-oxosuccinate (R01652). Non-enzymatic.

dTDP-L-Rha biosynthesis, Glc-1P => dTDP-L-Rha (module M00793, complete in this genome):
1) D-Glucose 1-phosphate <=> dTDP-glucose. dTTP + D-Glucose 1-phosphate <=> Diphosphate + dTDP-glucose (R02328, EC 2.7.7.24). Catalysed by glucose-1-phosphate thymidylyltransferase: MMASJCM_4200.
2) dTDP-glucose <=> dTDP-4-oxo-6-deoxy-D-glucose. dTDP-glucose <=> dTDP-4-oxo-6-deoxy-D-glucose + H2O (R06513, EC 4.2.1.46). Catalysed by dTDP-glucose 4,6-dehydratase: MMASJCM_3793.
3) dTDP-4-oxo-6-deoxy-D-glucose <=> dTDP-4-dehydro-beta-L-rhamnose (R06514, EC 5.1.3.13). Catalysed by dTDP-4-dehydrorhamnose 3,5-epimerase: MMASJCM_3794.
4) dTDP-4-dehydro-beta-L-rhamnose <=> dTDP-L-rhamnose. dTDP-L-rhamnose + NADP+ <=> dTDP-4-dehydro-beta-L-rhamnose + NADPH + H+ (R02777, EC 1.1.1.133). Catalysed by dTDP-4-dehydrorhamnose reductase: MMASJCM_3610.

C10-C20 isoprenoid biosynthesis, bacteria (module M00364, complete in this genome):
1) Dimethylallyl diphosphate + Isopentenyl diphosphate <=> Geranyl diphosphate. Dimethylallyl diphosphate + Isopentenyl diphosphate <=> Diphosphate + Geranyl diphosphate (R01658, EC 2.5.1.1). Catalysed by geranylgeranyl diphosphate synthase, type I: MMASJCM_2006.
2) Geranyl diphosphate + Isopentenyl diphosphate <=> trans,trans-Farnesyl diphosphate. Geranyl diphosphate + Isopentenyl diphosphate <=> Diphosphate + trans,trans-Farnesyl diphosphate (R02003, EC 2.5.1.10). Catalysed by geranylgeranyl diphosphate synthase, type I: MMASJCM_2006.
3) trans,trans-Farnesyl diphosphate + Isopentenyl diphosphate <=> Geranylgeranyl diphosphate. trans,trans-Farnesyl diphosphate + Isopentenyl diphosphate <=> Diphosphate + Geranylgeranyl diphosphate (R02061, EC 2.5.1.29). Catalysed by geranylgeranyl diphosphate synthase, type I: MMASJCM_2006.

Kanosamine biosynthesis, glucose-6P => kanosamine (module M00877, complete in this genome):
1) D-Glucose 6-phosphate <=> 3-Dehydro-D-glucose 6-phosphate. D-Glucose 6-phosphate + NAD+ <=> 3-Dehydro-D-glucose 6-phosphate + NADH + H+ (R10519, EC 1.1.1.361). Catalysed by glucose-6-phosphate 3-dehydrogenase: MMASJCM_2589.
2) 3-Dehydro-D-glucose 6-phosphate <=> Kanosamine 6-phosphate. Kanosamine 6-phosphate + 2-Oxoglutarate <=> 3-Dehydro-D-glucose 6-phosphate + L-Glutamate (R10698, EC 2.6.1.104). Catalysed by 3-dehydro-glucose-6-phosphate---glutamate transaminase: MMASJCM_2587.
3) Kanosamine 6-phosphate <=> Kanosamine. Kanosamine 6-phosphate + H2O <=> Kanosamine + Orthophosphate (R10547, EC 3.1.3.92). Catalysed by kanosamine-6-phosphate phosphatase: MMASJCM_2588.

Ergothioneine biosynthesis, bacteria, histidine => ergothioneine (module M01062, complete in this genome):
1) L-Glutamate + L-Cysteine => gamma-L-Glutamyl-L-cysteine. ATP + L-Glutamate + L-Cysteine <=> ADP + Orthophosphate + gamma-L-Glutamyl-L-cysteine (R00894, EC 6.3.2.2). Catalysed by glutamate---cysteine ligase: MMASJCM_0361.
2) New starting compound: L-Histidine => Hercynine. L-Histidine + 3 S-Adenosyl-L-methionine + H+ <=> Hercynine + 3 S-Adenosyl-L-homocysteine (R01169, EC 2.1.1.44). Catalysed by L-histidine Nalpha-methyltransferase: MMASJCM_0364.
3) gamma-L-Glutamyl-L-cysteine + Hercynine => gamma-L-Glutamyl-S-(hercyn-2-yl)-L-cysteine S-oxide. Hercynine + gamma-L-Glutamyl-L-cysteine + Oxygen <=> gamma-L-Glutamyl-S-(hercyn-2-yl)-L-cysteine S-oxide + H2O (R11013, EC 1.14.99.50). Catalysed by gamma-glutamyl hercynylcysteine S-oxide synthase: MMASJCM_0362.
4) gamma-L-Glutamyl-S-(hercyn-2-yl)-L-cysteine S-oxide => S-(Hercyn-2-yl)-L-cysteine S-oxide. gamma-L-Glutamyl-S-(hercyn-2-yl)-L-cysteine S-oxide + H2O <=> S-(Hercyn-2-yl)-L-cysteine S-oxide + L-Glutamate (R11021, EC 3.5.1.118). Catalysed by gamma-glutamyl hercynylcysteine S-oxide hydrolase: MMASJCM_0363.
5) S-(Hercyn-2-yl)-L-cysteine S-oxide => Ergothioneine. S-(Hercyn-2-yl)-L-cysteine S-oxide + Reduced acceptor <=> Ergothioneine + Pyruvate + Ammonia + Acceptor (R11023, EC 4.4.1.36). Catalysed by hercynylcysteine S-oxide lyase: MMASJCM_0365.

Heme biosynthesis, plants and bacteria, glutamate => heme (module M00121, partly present):
1) L-Glutamate <=> L-Glutamyl-tRNA(Glu). tRNA(Glu) + L-Glutamate + ATP <=> L-Glutamyl-tRNA(Glu) + Diphosphate + AMP (R05578, EC 6.1.1.17). Catalysed by glutamyl-tRNA synthetase: MMASJCM_0274, MMASJCM_3305.
2) L-Glutamyl-tRNA(Glu) <=> (S)-4-Amino-5-oxopentanoate. Reaction R04109 (MMASJCM_4076), as in step 1 of module M00846.
3) (S)-4-Amino-5-oxopentanoate <=> 5-Aminolevulinate. Reaction R02272 (MMASJCM_4062), as in step 2 of module M00846.
4) 5-Aminolevulinate <=> Porphobilinogen. Reaction R00036 (MMASJCM_4073), as in step 3 of module M00846.
5) Porphobilinogen <=> Hydroxymethylbilane. Reaction R00084 (MMASJCM_4075), as in step 4 of module M00846.
6) Hydroxymethylbilane <=> Uroporphyrinogen III. Reaction R03165 (MMASJCM_3541, MMASJCM_4074), as in step 5 of module M00846.
7) Uroporphyrinogen III <=> Coproporphyrinogen III. Uroporphyrinogen III <=> Coproporphyrinogen III + 4 CO2 (R03197, EC 4.1.1.37). Catalysed by uroporphyrinogen decarboxylase: MMASJCM_2985.
8) Coproporphyrinogen III <=> Protoporphyrinogen IX. Reaction R03220 or R06895. No gene is listed for this step.
9) Protoporphyrinogen IX <=> Protoporphyrin. Protoporphyrinogen IX + 3 Oxygen <=> Protoporphyrin + 3 Hydrogen peroxide (R03222, EC 1.3.3.4). Catalysed by protoporphyrinogen/coproporphyrinogen III oxidase: MMASJCM_2984.
10) Protoporphyrin <=> Heme. Protoporphyrin + Fe2+ <=> Heme + 2 H+ (R00310, EC 4.98.1.1). Catalysed by protoporphyrin/coproporphyrin ferrochelatase: MMASJCM_2685.

Riboflavin biosynthesis, plants and bacteria, GTP => riboflavin/FMN/FAD (module M00125, partly present):
1) GTP <=> 2,5-Diamino-6-(5-phospho-D-ribosylamino)pyrimidin-4(3H)-one. GTP + 4 H2O <=> Formate + 2,5-Diamino-6-(5-phospho-D-ribosylamino)pyrimidin-4(3H)-one + 2 Orthophosphate (R00425, EC 3.5.4.25). Catalysed by 3,4-dihydroxy 2-butanone 4-phosphate synthase / GTP cyclohydrolase II: MMASJCM_2755.
2) 2,5-Diamino-6-(5-phospho-D-ribosylamino)pyrimidin-4(3H)-one <=> 5-Amino-6-(5'-phosphoribosylamino)uracil. 2,5-Diamino-6-(5-phospho-D-ribosylamino)pyrimidin-4(3H)-one + H2O <=> 5-Amino-6-(5'-phosphoribosylamino)uracil + Ammonia (R03459, EC 3.5.4.26). Catalysed by diaminohydroxyphosphoribosylaminopyrimidine deaminase / 5-amino-6-(5-phosphoribosylamino)uracil reductase: MMASJCM_2767.
3) 5-Amino-6-(5'-phosphoribosylamino)uracil <=> 5-Amino-6-(5'-phospho-D-ribitylamino)uracil. 5-Amino-6-(5'-phospho-D-ribitylamino)uracil + NADP+ <=> 5-Amino-6-(5'-phosphoribosylamino)uracil + NADPH + H+ (R03458, EC 1.1.1.193). Catalysed by diaminohydroxyphosphoribosylaminopyrimidine deaminase / 5-amino-6-(5-phosphoribosylamino)uracil reductase: MMASJCM_2767.
4) 5-Amino-6-(5'-phospho-D-ribitylamino)uracil <=> 5-Amino-6-(1-D-ribitylamino)uracil. Reaction R07280. No gene is listed for this step.
5) New starting compound: D-Ribulose 5-phosphate <=> L-3,4-Dihydroxybutan-2-one 4-phosphate. D-Ribulose 5-phosphate <=> L-3,4-Dihydroxybutan-2-one 4-phosphate + Formate (R07281, EC 4.1.99.12). Catalysed by 3,4-dihydroxy 2-butanone 4-phosphate synthase / GTP cyclohydrolase II: MMASJCM_2755.
6) 5-Amino-6-(1-D-ribitylamino)uracil + L-3,4-Dihydroxybutan-2-one 4-phosphate <=> 6,7-Dimethyl-8-(D-ribityl)lumazine. 5-Amino-6-(1-D-ribitylamino)uracil + L-3,4-Dihydroxybutan-2-one 4-phosphate <=> 6,7-Dimethyl-8-(D-ribityl)lumazine + 2 H2O + Orthophosphate (R04457, EC 2.5.1.78). Catalysed by 6,7-dimethyl-8-ribityllumazine synthase: MMASJCM_2754.
7) 6,7-Dimethyl-8-(D-ribityl)lumazine <=> Riboflavin. 2 6,7-Dimethyl-8-(D-ribityl)lumazine <=> Riboflavin + 5-Amino-6-(1-D-ribitylamino)uracil (R00066, EC 2.5.1.9). Catalysed by riboflavin synthase: MMASJCM_2756.
8) Riboflavin <=> FMN. ATP + Riboflavin <=> ADP + FMN (R00549, EC 2.7.1.26). Catalysed by riboflavin kinase / FMN adenylyltransferase: MMASJCM_3114.
9) FMN <=> FAD. ATP + FMN <=> Diphosphate + FAD (R00161, EC 2.7.7.2). Catalysed by riboflavin kinase / FMN adenylyltransferase: MMASJCM_3114.

Menaquinone biosynthesis, chorismate (+ polyprenyl-PP) => menaquinol (module M00116, partly present):
1) Chorismate <=> Isochorismate (R01717, EC 5.4.4.2). Catalysed by isochorismate synthase: MMASJCM_3556.
2) Isochorismate <=> 2-Succinyl-5-enolpyruvyl-6-hydroxy-3-cyclohexene-1-carboxylate. Isochorismate + 2-Oxoglutarate <=> 2-Succinyl-5-enolpyruvyl-6-hydroxy-3-cyclohexene-1-carboxylate + CO2 (R08165, EC 2.2.1.9). Catalysed by 2-succinyl-5-enolpyruvyl-6-hydroxy-3-cyclohexene-1-carboxylate synthase: MMASJCM_3952.
3) 2-Succinyl-5-enolpyruvyl-6-hydroxy-3-cyclohexene-1-carboxylate <=> (1R,6R)-6-Hydroxy-2-succinylcyclohexa-2,4-diene-1-carboxylate. Reaction R08166. No gene is listed for this step.
4) (1R,6R)-6-Hydroxy-2-succinylcyclohexa-2,4-diene-1-carboxylate <=> 2-Succinylbenzoate. 2-Succinylbenzoate + H2O <=> (1R,6R)-6-Hydroxy-2-succinylcyclohexa-2,4-diene-1-carboxylate (R04031, EC 4.2.1.113). Catalysed by o-succinylbenzoate synthase: MMASJCM_3954.
5) 2-Succinylbenzoate <=> 2-Succinylbenzoyl-CoA. ATP + 2-Succinylbenzoate + CoA <=> AMP + Diphosphate + 2-Succinylbenzoyl-CoA (R04030, EC 6.2.1.26). Catalysed by o-succinylbenzoate---CoA ligase: MMASJCM_4036.
6) 2-Succinylbenzoyl-CoA <=> 1,4-Dihydroxy-2-naphthoyl-CoA. 2-Succinylbenzoyl-CoA <=> 1,4-Dihydroxy-2-naphthoyl-CoA + H2O (R07263, EC 4.1.3.36). Catalysed by naphthoate synthase: MMASJCM_3963.
7) 1,4-Dihydroxy-2-naphthoyl-CoA <=> 1,4-Dihydroxy-2-naphthoate. 1,4-Dihydroxy-2-naphthoyl-CoA + H2O <=> 1,4-Dihydroxy-2-naphthoate + CoA (R07262, EC 3.1.2.28). Catalysed by 1,4-dihydroxy-2-naphthoyl-CoA hydrolase: MMASJCM_2359.
8) 1,4-Dihydroxy-2-naphthoate + all-trans-Polyprenyl diphosphate <=> Demethylmenaquinol. all-trans-Polyprenyl diphosphate + 1,4-Dihydroxy-2-naphthoate <=> Demethylmenaquinol + Diphosphate + CO2 (R10757, EC 2.5.1.74). Catalysed by 1,4-dihydroxy-2-naphthoate polyprenyltransferase: MMASJCM_4042.
9) Demethylmenaquinol <=> Menaquinol. Demethylmenaquinol + S-Adenosyl-L-methionine <=> Menaquinol + S-Adenosyl-L-homocysteine (R09736, EC 2.1.1.163). Catalysed by demethylmenaquinone methyltransferase / 2-methoxy-6-polyprenyl-1,4-benzoquinol methylase: MMASJCM_3949.

Lysine biosynthesis, DAP aminotransferase pathway, aspartate => lysine (module M00527, partly present):
1) L-Aspartate <=> 4-Phospho-L-aspartate. Reaction R00480 (MMASJCM_0334), as in step 1 of module M00018.
2) 4-Phospho-L-aspartate <=> L-Aspartate 4-semialdehyde. Reaction R02291 (MMASJCM_0335), as in step 2 of module M00018.
3) L-Aspartate 4-semialdehyde <=> (2S,4S)-4-Hydroxy-2,3,4,5-tetrahydrodipicolinate. L-Aspartate 4-semialdehyde + Pyruvate <=> (2S,4S)-4-Hydroxy-2,3,4,5-tetrahydrodipicolinate + H2O (R10147, EC 4.3.3.7). Catalysed by 4-hydroxy-tetrahydrodipicolinate synthase: MMASJCM_1072, MMASJCM_3089.
4) (2S,4S)-4-Hydroxy-2,3,4,5-tetrahydrodipicolinate <=> 2,3,4,5-Tetrahydrodipicolinate. 2,3,4,5-Tetrahydrodipicolinate + NAD+ + H2O <=> (2S,4S)-4-Hydroxy-2,3,4,5-tetrahydrodipicolinate + NADH + H+ (R04198, EC 1.17.1.8). Catalysed by 4-hydroxy-tetrahydrodipicolinate reductase: MMASJCM_0717, MMASJCM_3100. Alternatively: 2,3,4,5-Tetrahydrodipicolinate + NADP+ + H2O <=> (2S,4S)-4-Hydroxy-2,3,4,5-tetrahydrodipicolinate + NADPH + H+ (R04199, EC 1.17.1.8). Catalysed by 4-hydroxy-tetrahydrodipicolinate reductase: MMASJCM_0717, MMASJCM_3100.
5) 2,3,4,5-Tetrahydrodipicolinate <=> LL-2,6-Diaminoheptanedioate. Reaction R07613. No gene is listed for this step.
6) LL-2,6-Diaminoheptanedioate <=> meso-2,6-Diaminoheptanedioate (R02735, EC 5.1.1.7). Catalysed by diaminopimelate epimerase: MMASJCM_3048.
7) meso-2,6-Diaminoheptanedioate <=> L-Lysine. meso-2,6-Diaminoheptanedioate <=> L-Lysine + CO2 (R00451, EC 4.1.1.20). Catalysed by diaminopimelate decarboxylase: MMASJCM_1166, MMASJCM_1453, MMASJCM_2989.

Shikimate pathway, phosphoenolpyruvate + erythrose-4P => chorismate (module M00022, partly present):
1) Phosphoenolpyruvate + D-Erythrose 4-phosphate <=> 2-Dehydro-3-deoxy-D-arabino-heptonate 7-phosphate. Phosphoenolpyruvate + D-Erythrose 4-phosphate + H2O <=> 2-Dehydro-3-deoxy-D-arabino-heptonate 7-phosphate + Orthophosphate (R01826, EC 2.5.1.54). Catalysed by 3-deoxy-7-phosphoheptulonate synthase: MMASJCM_0292, MMASJCM_2001.
2) 2-Dehydro-3-deoxy-D-arabino-heptonate 7-phosphate <=> 3-Dehydroquinate. 2-Dehydro-3-deoxy-D-arabino-heptonate 7-phosphate <=> 3-Dehydroquinate + Orthophosphate (R03083, EC 4.2.3.4). Catalysed by 3-dehydroquinate synthase: MMASJCM_2800.
3) 3-Dehydroquinate <=> 3-Dehydroshikimate. 3-Dehydroquinate <=> 3-Dehydroshikimate + H2O (R03084, EC 4.2.1.10). Catalysed by 3-dehydroquinate dehydratase II: MMASJCM_2799.
4) 3-Dehydroshikimate <=> Shikimate. Reaction R02413. No gene is listed for this step.
5) Shikimate <=> Shikimate 3-phosphate. ATP + Shikimate <=> ADP + Shikimate 3-phosphate (R02412, EC 2.7.1.71). Catalysed by shikimate kinase: MMASJCM_2801.
6) Shikimate 3-phosphate <=> 5-O-(1-Carboxyvinyl)-3-phosphoshikimate. Phosphoenolpyruvate + Shikimate 3-phosphate <=> Orthophosphate + 5-O-(1-Carboxyvinyl)-3-phosphoshikimate (R03460, EC 2.5.1.19). Catalysed by 3-phosphoshikimate 1-carboxyvinyltransferase: MMASJCM_3568.
7) 5-O-(1-Carboxyvinyl)-3-phosphoshikimate <=> Chorismate. 5-O-(1-Carboxyvinyl)-3-phosphoshikimate <=> Chorismate + Orthophosphate (R01714, EC 4.2.3.5). Catalysed by chorismate synthase: MMASJCM_2802.

Tryptophan biosynthesis, chorismate => tryptophan (module M00023, partly present):
1) Chorismate <=> Anthranilate. Chorismate + Ammonia <=> Anthranilate + Pyruvate + H2O (R00985, EC 4.1.3.27). Catalysed by anthranilate synthase component I: MMASJCM_2623. Alternatively: Chorismate + L-Glutamine <=> Anthranilate + Pyruvate + L-Glutamate (R00986, EC 4.1.3.27). Catalysed by anthranilate synthase component I: MMASJCM_2623.
2) Anthranilate <=> N-(5-Phospho-D-ribosyl)anthranilate. N-(5-Phospho-D-ribosyl)anthranilate + Diphosphate <=> Anthranilate + 5-Phospho-alpha-D-ribose 1-diphosphate (R01073, EC 2.4.2.18). Catalysed by anthranilate phosphoribosyltransferase: MMASJCM_1984.
3) N-(5-Phospho-D-ribosyl)anthranilate <=> 1-(2-Carboxyphenylamino)-1-deoxy-D-ribulose 5-phosphate (R03509, EC 5.3.1.24). Catalysed by phosphoribosyl isomerase A: MMASJCM_2632.
4) 1-(2-Carboxyphenylamino)-1-deoxy-D-ribulose 5-phosphate <=> Indoleglycerol phosphate. 1-(2-Carboxyphenylamino)-1-deoxy-D-ribulose 5-phosphate <=> Indoleglycerol phosphate + CO2 + H2O (R03508, EC 4.1.1.48). Catalysed by indole-3-glycerol phosphate synthase: MMASJCM_2621.
5) Indoleglycerol phosphate <=> L-Tryptophan. L-Serine + Indoleglycerol phosphate <=> L-Tryptophan + D-Glyceraldehyde 3-phosphate + H2O (R02722, EC 4.2.1.20). Catalysed by tryptophan synthase alpha chain: MMASJCM_2619; tryptophan synthase beta chain: MMASJCM_2620.

Glyoxylate cycle (module M00012, partly present):
1) Acetyl-CoA + Oxaloacetate <=> Citrate. Citrate + CoA <=> Acetyl-CoA + H2O + Oxaloacetate (R00351, EC 2.3.3.1, 2.3.3.5). Catalysed by citrate synthase: MMASJCM_0849, MMASJCM_0861; 2-methylcitrate synthase: MMASJCM_4675.
2) Citrate <=> cis-Aconitate. Citrate <=> cis-Aconitate + H2O (R01325, EC 4.2.1.3). Catalysed by aconitate hydratase A / 2-methylisocitrate dehydratase: MMASJCM_2694.
3) cis-Aconitate <=> Isocitrate. Isocitrate <=> cis-Aconitate + H2O (R01900, EC 4.2.1.3). Catalysed by aconitate hydratase A / 2-methylisocitrate dehydratase: MMASJCM_2694.
4) Isocitrate <=> Glyoxylate. Isocitrate <=> Succinate + Glyoxylate (R00479, EC 4.1.3.1). Catalysed by isocitrate/methylisocitrate lyase: MMASJCM_4180.
5) Acetyl-CoA + Glyoxylate <=> (S)-Malate. (S)-Malate + CoA <=> Acetyl-CoA + H2O + Glyoxylate (R00472, EC 2.3.3.9). Catalysed by malate synthase: MMASJCM_2349.
6) (S)-Malate <=> Oxaloacetate. Reaction R00342. No gene is listed for this step.

Phenylalanine biosynthesis, chorismate => phenylpyruvate => phenylalanine (module M00024, partly present):
1) Chorismate <=> Prephenate (R01715, EC 5.4.99.5). Catalysed by chorismate mutase: MMASJCM_1077.
2) Prephenate <=> Phenylpyruvate. Prephenate <=> Phenylpyruvate + H2O + CO2 (R01373, EC 4.2.1.51). Catalysed by prephenate dehydratase: MMASJCM_0137.
3) Phenylpyruvate <=> L-Phenylalanine. L-Phenylalanine + 2-Oxoglutarate <=> Phenylpyruvate + L-Glutamate (R00694, EC 2.6.1.9). Catalysed by histidinol-phosphate aminotransferase: MMASJCM_0220, MMASJCM_1910, MMASJCM_2119, MMASJCM_2635.

Trehalose biosynthesis, D-glucose-1P => trehalose (module M00565, partly present):
1) D-Glucose 1-phosphate <=> ADP-glucose. ATP + D-Glucose 1-phosphate <=> Diphosphate + ADP-glucose (R00948, EC 2.7.7.27). Catalysed by glucose-1-phosphate adenylyltransferase: MMASJCM_1380.
2) ADP-glucose <=> Amylose. Reaction R02421. No gene is listed for this step.
3) Amylose <=> Starch (R02110, EC 2.4.1.18). Catalysed by 1,4-alpha-glucan branching enzyme: MMASJCM_1486; 1,4-alpha-glucan branching enzyme: MMASJCM_3365.
